# 2-Acyl-sn-glycero-3-phosphoglycerol (N-C14:1) metabolism (SMP0681635)

Organism: Aeromonas salmonicida
Category: Metabolite Pathway / Metabolic
Propagated by homology from SMP0653534

## Description
The metabolism of 1-Acyl-sn-glycero-3-phosphoethanolamine compounds represents a tightly coordinated sequence of biosynthetic and degradative processes that connect lipid metabolism with central carbon pathways such as glycolysis. The pathway typically begins with the formation of glycerol 3-phosphate, generated through the NADPH-dependent reduction of dihydroxyacetone phosphate (DHAP) by glycerol-3-phosphate dehydrogenase, linking the lipid pathway to glycolytic intermediates. This glycerol 3-phosphate then serves as a foundational scaffold for phospholipid biosynthesis. In the first acylation step, glycerol-3-phosphate acyltransferase transfers an acyl group from a corresponding acyl-CoA (such as lauroyl-, myristoyl-, or palmitoyl-CoA) to the sn-1 position, producing a lysophosphatidic acid (LysoPA) species. A second acyl chain, typically unsaturated, is added at the sn-2 position by 1-acylglycerol-3-phosphate O-acyltransferase, forming a fully acylated phosphatidic acid (PA). This PA is then activated by CDP-diglyceride synthetase using cytidine triphosphate (CTP) to yield CDP-diacylglycerol (CDP-DG), a key intermediate in the biosynthesis of phospholipids. Through the action of phosphatidylserine synthase, L-serine is incorporated to form phosphatidylserine (PS), which is subsequently decarboxylated by phosphatidylserine decarboxylase to produce phosphatidylethanolamine (PE). This PE can then undergo N-acylation of its ethanolamine headgroup, catalyzed by phospholipase A1, which transfers an additional acyl group (often saturated) from an acyl-CoA to form 1-Acyl-sn-glycero-3-phosphoethanolamine (N-acyl-PE). At this point, the N-acyl-PE molecule may function as a membrane-associated signaling or structural lipid. However, it can also be routed back into central metabolism. Glycerophosphoryl diester phosphodiesterase hydrolyzes the compound to yield 1-acyl-sn-glycerol 3-phosphate, ethanolamine, and a proton. The liberated ethanolamine is further catabolized by ethanolamine ammonia-lyase, which converts it into acetaldehyde and ammonia. Acetaldehyde is then oxidized by acetaldehyde dehydrogenase in the presence of NAD⁺ and Coenzyme A to form acetyl-CoA, a core metabolic intermediate that feeds directly into the TCA cycle or glycolysis via the acetyl-CoA.